Central Metabolism in Bacteroides thetaiotaomicron VPI-5482
Subsystem of iAH991_bigg_view (Unsaif/metabolic_modelling_advancements), a genome-scale metabolic model of Bacteroides thetaiotaomicron VPI-5482. It holds 28 reactions and 58 genes.

1. alcohol dehydrogenase (ethanol), EC 1.1.1.1
   NAD+ + Ethanol <=> H+ + NADH + Acetaldehyde  (cytosol)
   Genes: BT_0535 or BT_4512
   Evidence: PMID 17563350

2. ATP synthase (four protons for one ATP), EC 3.6.3.14
   phosphate [cytosol] + ADP [cytosol] + 4 H+ [extracellular] => H2O [cytosol] + 3 H+ [cytosol] + ATP(4-) [cytosol]
   Genes: BT_0711 and BT_0712 and BT_0714 and BT_0715 and BT_0716 and BT_0717 and BT_0718 and BT_0719

3. acetate kinase, EC 2.7.2.1
   ATP(4-) + Acetate <=> ADP + Acetyl phosphate  (cytosol)
   Genes: BT_3693
   Evidence: PMID 16349240

4. phosphotransacetylase, EC 2.3.1.8
   phosphate + Acetyl-CoA <=> CoA + Acetyl phosphate  (cytosol)
   Genes: BT_3692

5. polyphosphate kinase, EC 2.7.4.1
   ATP(4-) + Diphosphate => ADP + Inorganic triphosphate  (cytosol)
   Genes: BT_0541 or BT_2019

6. cytochrome oxidase bd (ubiquinol-8: 2 protons), EC 1.10.3.-
   2 H+ [cytosol] + 0.5 O2 [cytosol] + Ubiquinol-8 [cytosol] => H2O [cytosol] + 2 H+ [extracellular] + Ubiquinone-8 [cytosol]
   Genes: BT_3053 or (BT_1209 and BT_1210)
   Evidence: PMID 1474983, 893348

7. hydrogen:ferredoxin oxidoreductase, EC 1.12.7.2
   Reduced ferredoxin <=> Oxidized ferredoxin + H2  (cytosol)
   Genes: BT_1210 or BT_0124 or BT_1834
   Evidence: PMID 893348, 760499, 12740060, 11260473, 12777495, 20444704

8. Pyruvate-flavodoxin oxidoreductase (EC 1.2.7.-), EC 1.2.7.1
   CO2 + Acetyl-CoA + Reduced ferredoxin <=> H+ + pyruvate + CoA + Oxidized ferredoxin  (cytosol)
   Genes: BT_1747
   Evidence: PMID 11260473

9. D-lactate dehydrogenase, EC 1.1.1.28
   NAD+ + D-Lactate <=> H+ + pyruvate + NADH  (cytosol)
   Genes: BT_1575
   Evidence: PMID 19525515

10. L-lactate dehydrogenase, EC 1.1.1.27
   NAD+ + L-Lactate <=> H+ + pyruvate + NADH  (cytosol)
   Genes: BT_4455 and BT_4456 and BT_4457
   Evidence: PMID 148460

11. pyruvate formate lyase, EC 2.3.1.54
   pyruvate + CoA => Acetyl-CoA + Formate  (cytosol)
   Genes: (BT_1055 and BT_2955) or (BT_4738 and BT_1055) or (BT_2955 and BT_2956) or (BT_4737 and BT_4738)
   Evidence: PMID 8048843, 17563350

12. pyruvate oxidase, EC 1.2.2.2
   H2O + pyruvate + Ubiquinone-8 => CO2 + Acetate + Ubiquinol-8  (cytosol)
   Genes: BT_1820 and BT_1822
   Evidence: PMID 19525515, 893348

13. hydrogenase (ubiquinone-8: 2 protons), EC 1.18.99.1
   2 H+ [cytosol] + Ubiquinone-8 [cytosol] + H2 [cytosol] => 2 H+ [extracellular] + Ubiquinol-8 [cytosol]
   Genes: BT_1210 or BT_0124 or BT_1834
   Evidence: PMID 12777495

14. malic enzyme (NADP), EC 1.1.1.40
   NADP+ + L-Malate => pyruvate + NADPH + CO2  (cytosol)
   Genes: BT_1969
   Evidence: PMID 148460

15. methylglyoxal synthase, EC 4.2.3.3
   Dihydroxyacetone phosphate => phosphate + Methylglyoxal  (cytosol)
   Genes: BT_1098 or BT_2150
   Evidence: PMID 18848625

16. aldose reductase (methylglyoxal), EC 1.1.1.21
   H+ + NADPH + Methylglyoxal => NADP+ + Acetol  (cytosol)
   Evidence: PMID 18848625, 8370454, 11260473

17. lactoylglutathione lyase, EC 4.4.1.5
   Methylglyoxal + Reduced glutathione => (R)-S-Lactoylglutathione  (cytosol)
   Genes: BT_1580

18. Methylmalonyl-CoA mutase, EC 5.4.99.2
   Succinyl-CoA <=> (R)-Methylmalonyl-CoA  (cytosol)
   Genes: BT_2090 and BT_2091
   Evidence: PMID 148460

19. methylmalonyl-CoA epimerase, EC 5.1.99.1
   (R)-Methylmalonyl-CoA <=> (S)-Methylmalonyl-CoA  (cytosol)
   Genes: BT_1685
   Evidence: PMID 148460

20. Methylmalonyl-CoA decarboxylase, EC 4.1.1.9
   H+ + (S)-Methylmalonyl-CoA => CO2 + Propanoyl-CoA  (cytosol)
   Genes: BT_1686 and BT_1689 and BT_4415
   Evidence: PMID 148460

21. NADH dehydrogenase (ubiquinone-8 ), EC 1.6.5.3
   H+ + NADH + Ubiquinone-8 => NAD+ + Ubiquinol-8  (cytosol)
   Genes: BT_1537
   Evidence: PMID 893348

22. NADH dehydrogenase (demethylmenaquinone -8 & 0 protons), EC 1.6.5.3
   H+ + NADH + 2-Demethylmenaquinone 8 => NAD+ + 2-Demethylmenaquinol 8  (cytosol)
   Genes: BT_1537
   Evidence: PMID 893348

23. oxaloacetate decarboxylase, EC 4.1.1.3
   H+ + Oxaloacetate => pyruvate + CO2  (cytosol)
   Genes: (BT_1696 and BT_1697 and BT_1698) or BT_1689 or BT_4415
   Evidence: PMID 148460

24. inorganic diphosphatase (one proton translocation), EC 3.6.1.1
   H2O [cytosol] + Diphosphate [cytosol] => 2 phosphate [cytosol] + H+ [extracellular]
   Genes: BT_3411
   Evidence: PMID 10523139

25. cytochrome oxidase bd (menaquinol-8: 2 protons), EC 1.10.3.-
   2 H+ [cytosol] + Menaquinol 8 [cytosol] + 0.5 O2 [cytosol] => H2O [cytosol] + 2 H+ [extracellular] + Menaquinone 8 [cytosol]
   Genes: BT_3053 or (BT_1209 and BT_1210)
   Evidence: PMID 14749831, 893348

26. NADH dehydrogenase (menaquinone-8 & 0 protons), EC 1.6.5.3
   H+ + NADH + Menaquinone 8 => NAD+ + Menaquinol 8  (cytosol)
   Genes: BT_1537

27. quinol monooxygenase (menaquinol 8)
   Menaquinol 8 + 2 O2 => 2 H+ + Menaquinone 8 + 2 Superoxide anion  (cytosol)
   Genes: BT_3054 and BT_3055
   Evidence: PMID 7649986, 11260473

28. NADH dehydrogenase (menaquinone-8 & 3 protons), EC 1.6.5.3
   4 H+ [cytosol] + NADH [cytosol] + Menaquinone 8 [cytosol] => NAD+ [cytosol] + 3 H+ [extracellular] + Menaquinol 8 [cytosol]
   Genes: BT_4058 and BT_4059 and BT_4060 and BT_4061 and BT_4062 and BT_4063 and BT_4064 and BT_4065 and BT_4066 and BT_4067
   Evidence: PMID 12777495